A KEGG organism pathway
Organism: Vibrio neocaledonicus (Prokaryotes > Bacteria > other Gammaproteobacteria > Vibrio)
Derived from the reference map by orthology, which does not show that the pathway is active here.
Only part of this genome's gene assignments is listed here.

Reaction sequence 1
(1) D-Fructose 6-phosphate => D-Glucosamine 6-phosphate. L-Glutamine + D-Fructose 6-phosphate <=> L-Glutamate + D-Glucosamine 6-phosphate (R00768, EC 2.6.1.16). Catalysed by glutamine---fructose-6-phosphate transaminase (isomerizing): glmS (D3H41_01785).
(2) D-Glucosamine 6-phosphate => alpha-D-Glucosamine 1-phosphate. alpha-D-Glucosamine 1-phosphate <=> D-Glucosamine 6-phosphate (R02060, EC 5.4.2.10). Catalysed by phosphoglucosamine mutase: D3H41_03135, D3H41_13315.
(3) alpha-D-Glucosamine 1-phosphate => N-Acetyl-alpha-D-glucosamine 1-phosphate. Acetyl-CoA + alpha-D-Glucosamine 1-phosphate <=> CoA + N-Acetyl-alpha-D-glucosamine 1-phosphate (R05332, EC 2.3.1.157). Catalysed by bifunctional UDP-N-acetylglucosamine pyrophosphorylase / glucosamine-1-phosphate N-acetyltransferase: glmU (D3H41_16660).
(4) N-Acetyl-alpha-D-glucosamine 1-phosphate => UDP-N-acetyl-alpha-D-glucosamine. UTP + N-Acetyl-alpha-D-glucosamine 1-phosphate <=> Diphosphate + UDP-N-acetyl-alpha-D-glucosamine (R00416, EC 2.7.7.23). Catalysed by bifunctional UDP-N-acetylglucosamine pyrophosphorylase / glucosamine-1-phosphate N-acetyltransferase: glmU.
(5) UDP-N-acetyl-alpha-D-glucosamine => UDP-N-acetyl-3-(1-carboxyvinyl)-D-glucosamine. Phosphoenolpyruvate + UDP-N-acetyl-alpha-D-glucosamine <=> UDP-N-acetyl-3-(1-carboxyvinyl)-D-glucosamine + Orthophosphate (R00660, EC 2.5.1.7). Catalysed by UDP-N-acetylglucosamine 1-carboxyvinyltransferase: murA (D3H41_14465).
(6) UDP-N-acetyl-3-(1-carboxyvinyl)-D-glucosamine => UDP-N-acetylmuramate. UDP-N-acetylmuramate + NAD+ <=> UDP-N-acetyl-3-(1-carboxyvinyl)-D-glucosamine + NADH + H+ (R03191, EC 1.3.1.98). Catalysed by UDP-N-acetylmuramate dehydrogenase: D3H41_15875. Alternatively: UDP-N-acetylmuramate + NADP+ <=> UDP-N-acetyl-3-(1-carboxyvinyl)-D-glucosamine + NADPH + H+ (R03192, EC 1.3.1.98). Catalysed by UDP-N-acetylmuramate dehydrogenase: D3H41_15875.

Reaction sequence 2
(1) Sedoheptulose 7-phosphate <=> D-glycero-beta-D-manno-Heptose 7-phosphate (R05645, EC 5.3.1.28). Catalysed by D-sedoheptulose 7-phosphate isomerase: D3H41_12425.
(2) D-glycero-beta-D-manno-Heptose 7-phosphate => D-glycero-beta-D-manno-Heptose 1,7-bisphosphate. ATP + D-glycero-beta-D-manno-Heptose 7-phosphate <=> ADP + D-glycero-beta-D-manno-Heptose 1,7-bisphosphate (R05646, EC 2.7.1.167). Catalysed by D-beta-D-heptose 7-phosphate kinase / D-beta-D-heptose 1-phosphate adenosyltransferase: hldE (D3H41_01965).
(3) D-glycero-beta-D-manno-Heptose 1,7-bisphosphate => D-glycero-beta-D-manno-Heptose 1-phosphate. D-glycero-beta-D-manno-Heptose 1,7-bisphosphate + H2O <=> D-glycero-beta-D-manno-Heptose 1-phosphate + Orthophosphate (R05647, EC 3.1.3.82). Catalysed by D-glycero-D-manno-heptose 1,7-bisphosphate phosphatase: D3H41_03545.
(4) D-glycero-beta-D-manno-Heptose 1-phosphate => ADP-D-glycero-beta-D-manno-heptose. ATP + D-glycero-beta-D-manno-Heptose 1-phosphate <=> Diphosphate + ADP-D-glycero-beta-D-manno-heptose (R05644, EC 2.7.7.70). Catalysed by D-beta-D-heptose 7-phosphate kinase / D-beta-D-heptose 1-phosphate adenosyltransferase: hldE.
(5) ADP-D-glycero-beta-D-manno-heptose <=> ADP-L-glycero-beta-D-manno-heptose (R05176, EC 5.1.3.20). Catalysed by ADP-L-glycero-D-manno-heptose 6-epimerase: D3H41_01080.

Reaction sequence 3 (genes listed for only part of it)
(1) D-Ribulose 5-phosphate => D-Arabinose 5-phosphate. D-Arabinose 5-phosphate <=> D-Ribulose 5-phosphate (R01530, EC 5.3.1.13). Catalysed by arabinose-5-phosphate isomerase: kdsD (D3H41_14505).
(2) D-Arabinose 5-phosphate => 3-Deoxy-D-manno-octulosonate 8-phosphate. 3-Deoxy-D-manno-octulosonate 8-phosphate + Orthophosphate <=> Phosphoenolpyruvate + D-Arabinose 5-phosphate + H2O (R03254, EC 2.5.1.55). Catalysed by 2-dehydro-3-deoxyphosphooctonate aldolase (KDO 8-P synthase): D3H41_03840.
(3) 3-Deoxy-D-manno-octulosonate 8-phosphate => 3-Deoxy-D-manno-octulosonate. Reaction R03350.
(4) 3-Deoxy-D-manno-octulosonate => CMP-3-deoxy-D-manno-octulosonate. CTP + 3-Deoxy-D-manno-octulosonate <=> Diphosphate + CMP-3-deoxy-D-manno-octulosonate (R03351, EC 2.7.7.38). Catalysed by 3-deoxy-manno-octulosonate cytidylyltransferase (CMP-KDO synthetase): D3H41_05015.

Reaction sequence 4 (genes listed for only part of it)
(1) alpha-D-Glucose => alpha-D-Glucose 6-phosphate. Reaction R01786 or R02189.
(2) alpha-D-Glucose 6-phosphate => D-Glucose 1-phosphate. D-Glucose 1-phosphate <=> alpha-D-Glucose 6-phosphate (R00959, EC 5.4.2.2). Catalysed by phosphoglucomutase: D3H41_04285.
(3) D-Glucose 1-phosphate => UDP-glucose. UTP + D-Glucose 1-phosphate <=> Diphosphate + UDP-glucose (R00289, EC 2.7.7.9). Catalysed by UTP--glucose-1-phosphate uridylyltransferase: galU (D3H41_01180), galU (D3H41_14725).

Reaction sequence 5 (genes listed for only part of it)
(1) D-Glucose 1-phosphate => dTDP-glucose. dTTP + D-Glucose 1-phosphate <=> Diphosphate + dTDP-glucose (R02328, EC 2.7.7.24). Catalysed by glucose-1-phosphate thymidylyltransferase: rfbA (D3H41_01010).
(2) dTDP-glucose => dTDP-4-oxo-6-deoxy-D-glucose. dTDP-glucose <=> dTDP-4-oxo-6-deoxy-D-glucose + H2O (R06513, EC 4.2.1.46). Catalysed by dTDP-glucose 4,6-dehydratase: rfbB (D3H41_01005).
(3) dTDP-4-oxo-6-deoxy-D-glucose => dTDP-4-dehydro-beta-L-rhamnose. Reaction R06514.
(4) dTDP-4-dehydro-beta-L-rhamnose => dTDP-L-rhamnose. Reaction R02777.

Reaction sequence 6 (genes listed for only part of it)
(1) UDP-N-acetyl-alpha-D-glucosamine => N-Acetyl-D-mannosamine. UDP-N-acetyl-alpha-D-glucosamine + H2O <=> N-Acetyl-D-mannosamine + UDP (R00414, EC 3.2.1.183). Catalysed by UDP-N-acetylglucosamine 2-epimerase (hydrolysing): neuC (D3H41_01130).
(2) N-Acetyl-D-mannosamine => N-Acetylneuraminate. N-Acetylneuraminate + Orthophosphate <=> N-Acetyl-D-mannosamine + Phosphoenolpyruvate + H2O (R01804, EC 2.5.1.56). Catalysed by N-acetylneuraminate synthase: D3H41_01125.
(3) N-Acetylneuraminate <=> CMP-N-acetylneuraminate. Reaction R01117.

Reaction sequence 7 (genes listed for only part of it)
(1) Sedoheptulose 7-phosphate <=> D-glycero-alpha-D-manno-Heptose 7-phosphate (R09769, EC 5.3.1.28). Catalysed by D-sedoheptulose 7-phosphate isomerase: D3H41_12425.
(2) D-glycero-alpha-D-manno-Heptose 7-phosphate => D-glycero-alpha-D-manno-Heptose 1,7-bisphosphate. Reaction R09770.
(3) D-glycero-alpha-D-manno-Heptose 1,7-bisphosphate => D-glycero-alpha-D-manno-Heptose 1-phosphate. D-glycero-alpha-D-manno-Heptose 1,7-bisphosphate + H2O <=> D-glycero-alpha-D-manno-Heptose 1-phosphate + Orthophosphate (R09771, EC 3.1.3.83). Catalysed by D-glycero-D-manno-heptose 1,7-bisphosphate phosphatase: D3H41_03545.
(4) D-glycero-alpha-D-manno-Heptose 1-phosphate => GDP-D-glycero-alpha-D-manno-heptose. Reaction R09772.

Reaction sequence 8 (genes listed for only part of it)
(1) D-Fructose 6-phosphate <=> D-Mannose 6-phosphate. D-Mannose 6-phosphate <=> D-Fructose 6-phosphate (R00772, EC 5.3.1.8). Catalysed by mannose-6-phosphate isomerase: manA (D3H41_18015).
(2) D-Mannose 6-phosphate <=> D-Mannose 1-phosphate (R01818, EC 5.4.2.8). Catalysed by phosphomannomutase: D3H41_24945.
(3) D-Mannose 1-phosphate => GDP-mannose. Reaction R00885.

Further reactions
  UDP-N-acetyl-alpha-D-glucosamine => UDP-2-acetamido-4-dehydro-2,6-dideoxyglucose. UDP-N-acetyl-alpha-D-glucosamine <=> UDP-2-acetamido-4-dehydro-2,6-dideoxyglucose + H2O (R10266, EC 4.2.1.135). Catalysed by UDP-N-acetylglucosamine 4,6-dehydratase: D3H41_01170.
  N-Acetyl-D-mannosamine 6-phosphate => N-Acetylneuraminate 9-phosphate. N-Acetylneuraminate 9-phosphate + Orthophosphate <=> N-Acetyl-D-mannosamine 6-phosphate + Phosphoenolpyruvate + H2O (R04435, EC 2.5.1.56). Catalysed by N-acetylneuraminate synthase: D3H41_01125.
  1,6-Anhydro-N-acetyl-beta-muramate => N-Acetylmuramic acid 6-phosphate. ATP + 1,6-Anhydro-N-acetyl-beta-muramate + H2O <=> ADP + N-Acetylmuramic acid 6-phosphate (R12755, EC 2.7.1.170). Catalysed by anhydro-N-acetylmuramic acid kinase: D3H41_02565.
  UDP-glucose => UDP-glucuronate. UDP-glucose + H2O + 2 NAD+ <=> UDP-glucuronate + 2 NADH + 2 H+ (R00286, EC 1.1.1.22). Catalysed by UDPglucose 6-dehydrogenase: D3H41_01175.
  N,N'-Diacetyllegionaminate => CMP-N,N'-diacetyllegionaminate. CTP + N,N'-Diacetyllegionaminate <=> CMP-N,N'-diacetyllegionaminate + Diphosphate (R10182, EC 2.7.7.82). Catalysed by CMP-N,N'-diacetyllegionaminic acid synthase: D3H41_01120.
  N-Acetyl-D-glucosamine => N-Acetyl-D-glucosamine 6-phosphate. ATP + N-Acetyl-D-glucosamine <=> ADP + N-Acetyl-D-glucosamine 6-phosphate (R01201, EC 2.7.1.59). Catalysed by N-acetylglucosamine kinase: D3H41_07505.
  UDP-glucose <=> UDP-alpha-D-galactose (R00291, EC 5.1.3.2). Catalysed by UDP-glucose 4-epimerase: galE (D3H41_18370).
  D-Glucose 1-phosphate => ADP-glucose. ATP + D-Glucose 1-phosphate <=> Diphosphate + ADP-glucose (R00948, EC 2.7.7.27). Catalysed by glucose-1-phosphate adenylyltransferase: glgC (D3H41_05200), glgC (D3H41_18610).
  alpha-D-Glucose 6-phosphate <=> D-Fructose 6-phosphate (R13199, EC 5.3.1.9). Catalysed by glucose-6-phosphate isomerase: D3H41_14865.
  D-Fructose => D-Fructose 6-phosphate. ATP + D-Fructose <=> ADP + D-Fructose 6-phosphate (R00760, EC 2.7.1.4). Catalysed by fructokinase: D3H41_20590.

Name of this pathway: Biosynthesis of nucleotide sugars - Vibrio neocaledonicus
KEGG pathway vnl01250
Class: Pathway map

Modules complete in this genome
  ADP-LDmanHep biosynthesis, sedoheptulose-7P => ADP-LDmanHep (M00064)
  UDP-GlcNAc biosynthesis, prokaryotes, Fru-6P => UDP-GlcNAc (M00909)
  UDP-MurNAc biosynthesis, Fru-6P => UDP-MurNAc (M00995)
